One subsystem of IJN1463EXP_duplicated (brsynth/damn_library), a genome-scale metabolic model of Pseudomonas putida KT2440: 1 reaction.
The model file names no subsystems; reactions are grouped by the subsystem or pathway that their identifiers have in BiGG, VMH, KEGG or MetaCyc, so a group may be only a fragment of its pathway.

Boundary reactions, extracellular space, leaves the system: Choline.

Subsystem: type IV lipoteichoic acid biosynthesis (S. pneumoniae)